Prostaglandin biosynthesis in Homo sapiens
Subsystem of ecModel_batch (SysBioChalmers/EnzymeConstrained_humanModels), a genome-scale metabolic model of Homo sapiens. It holds 160 reactions and 20 genes.

1. (arm) (arm_HMR_1305)
   arachidonate + 2 O2 -> pmet_HMR_1305  (endoplasmic reticulum)
   Genes: PTGS2 or PTGS1

2. (No1) (HMR_1305No1)
   5.2659e-08 prot_P35354 [extracellular] + pmet_HMR_1305 [endoplasmic reticulum] -> prostaglandin G2 [endoplasmic reticulum]
   Genes: PTGS2

3. (arm) (arm_HMR_1307)
   2 H+ + prostaglandin G2 -> pmet_HMR_1307  (endoplasmic reticulum)
   Genes: PTGS2 or PTGS1

4. (No1) (HMR_1307No1)
   5.2659e-08 prot_P35354 [extracellular] + pmet_HMR_1307 [endoplasmic reticulum] -> H2O [endoplasmic reticulum] + prostaglandin H2 [endoplasmic reticulum]
   Genes: PTGS2

5. (No1) (HMR_1313No1)
   prostaglandin H2 [endoplasmic reticulum] + 1.025e-05 prot_P24557 [extracellular] -> thromboxane A2 [endoplasmic reticulum]
   Genes: TBXAS1

6. (No2) (HMR_1307No2)
   5.2659e-08 prot_P23219 [extracellular] + pmet_HMR_1307 [endoplasmic reticulum] -> H2O [endoplasmic reticulum] + prostaglandin H2 [endoplasmic reticulum]
   Genes: PTGS1

7. (No2) (HMR_1305No2)
   5.2659e-08 prot_P23219 [extracellular] + pmet_HMR_1305 [endoplasmic reticulum] -> prostaglandin G2 [endoplasmic reticulum]
   Genes: PTGS1

8. (arm) (arm_HMR_1390)
   dihomo-gamma-linolenate + 2 O2 -> pmet_HMR_1390  (cytosol)
   Genes: PTGS2 or PTGS1

9. (No1) (HMR_1390No1)
   5.2659e-08 prot_P35354 [extracellular] + pmet_HMR_1390 [cytosol] -> prostaglandin G1 [cytosol]
   Genes: PTGS2

10. (No2) (HMR_1390No2)
   5.2659e-08 prot_P23219 [extracellular] + pmet_HMR_1390 [cytosol] -> prostaglandin G1 [cytosol]
   Genes: PTGS1

11. (arm) (arm_HMR_1391)
   dihomo-gamma-linolenate + 2 O2 -> pmet_HMR_1391  (endoplasmic reticulum)
   Genes: PTGS2 or PTGS1

12. (No1) (HMR_1391No1)
   5.2659e-08 prot_P35354 [extracellular] + pmet_HMR_1391 [endoplasmic reticulum] -> prostaglandin G1 [endoplasmic reticulum]
   Genes: PTGS2

13. (arm) (arm_HMR_1393)
   2 H+ + prostaglandin G1 -> pmet_HMR_1393  (endoplasmic reticulum)
   Genes: PTGS2 or PTGS1

14. (No1) (HMR_1393No1)
   5.2659e-08 prot_P35354 [extracellular] + pmet_HMR_1393 [endoplasmic reticulum] -> H2O [endoplasmic reticulum] + prostaglandin H1 [endoplasmic reticulum]
   Genes: PTGS2

15. (reversible) (arm) (arm_HMR_1393_REV)
   H2O + prostaglandin H1 -> pmet_HMR_1393_REV  (endoplasmic reticulum)
   Genes: PTGS2 or PTGS1

16. (reversible) (No1) (HMR_1393_REVNo1)
   5.2659e-08 prot_P35354 [extracellular] + pmet_HMR_1393_REV [endoplasmic reticulum] -> 2 H+ [endoplasmic reticulum] + prostaglandin G1 [endoplasmic reticulum]
   Genes: PTGS2

17. (reversible) (No2) (HMR_1393_REVNo2)
   5.2659e-08 prot_P23219 [extracellular] + pmet_HMR_1393_REV [endoplasmic reticulum] -> 2 H+ [endoplasmic reticulum] + prostaglandin G1 [endoplasmic reticulum]
   Genes: PTGS1

18. (No2) (HMR_1393No2)
   5.2659e-08 prot_P23219 [extracellular] + pmet_HMR_1393 [endoplasmic reticulum] -> H2O [endoplasmic reticulum] + prostaglandin H1 [endoplasmic reticulum]
   Genes: PTGS1

19. (No2) (HMR_1391No2)
   5.2659e-08 prot_P23219 [extracellular] + pmet_HMR_1391 [endoplasmic reticulum] -> prostaglandin G1 [endoplasmic reticulum]
   Genes: PTGS1

20. HMR 1332 (HMR_1332)
   H2O + prostaglandin J2 -> prostaglandin D2  (cytosol)

21. (reversible) (HMR_1332_REV)
   prostaglandin D2 -> H2O + prostaglandin J2  (cytosol)

22. (reversible) (HMR_1375_REV)
   prostaglandin J2 -> 15-deoxy-prostaglandin J2 + H2O  (cytosol)

23. HMR_1375
   15-deoxy-prostaglandin J2 + H2O -> prostaglandin J2  (cytosol)

24. (arm) (arm_HMR_1367)
   GSH + prostaglandin J2 -> pmet_HMR_1367  (cytosol)
   Genes: MGST1 or GSTO2 or GSTP1 or MGST2 or GSTZ1 or MGST3 or GSTO1 or GSTA4 or AKR1C3 or GSTK1

25. (No1) (HMR_1367No1)
   2.0276e-07 prot_P10620 [extracellular] + pmet_HMR_1367 [cytosol] -> S-(PGJ2)-glutathione [cytosol]
   Genes: MGST1

26. (reversible) (arm) (arm_HMR_1367_REV)
   S-(PGJ2)-glutathione -> pmet_HMR_1367_REV  (cytosol)
   Genes: MGST1 or GSTO2 or GSTP1 or MGST2 or GSTZ1 or MGST3 or GSTO1 or GSTA4 or AKR1C3 or GSTK1

27. (reversible) (No1) (HMR_1367_REVNo1)
   2.8935e-08 prot_P10620 [extracellular] + pmet_HMR_1367_REV [cytosol] -> GSH [cytosol] + prostaglandin J2 [cytosol]
   Genes: MGST1

28. (arm) (arm_HMR_1370)
   GSH + prostaglandin A2 -> pmet_HMR_1370  (cytosol)
   Genes: MGST1 or GSTO2 or GSTP1 or MGST2 or GSTZ1 or MGST3 or GSTO1 or GSTA4 or GSTK1

29. (No1) (HMR_1370No1)
   2.0276e-07 prot_P10620 [extracellular] + pmet_HMR_1370 [cytosol] -> S-(PGA2)-glutathione [cytosol]
   Genes: MGST1

30. (reversible) (arm) (arm_HMR_1370_REV)
   S-(PGA2)-glutathione -> pmet_HMR_1370_REV  (cytosol)
   Genes: MGST1 or GSTO2 or GSTP1 or MGST2 or GSTZ1 or MGST3 or GSTO1 or GSTA4 or GSTK1

31. (reversible) (No1) (HMR_1370_REVNo1)
   2.8935e-08 prot_P10620 [extracellular] + pmet_HMR_1370_REV [cytosol] -> GSH [cytosol] + prostaglandin A2 [cytosol]
   Genes: MGST1

32. (arm) (arm_HMR_1379)
   delta-12-prostaglandin J2 + GSH -> pmet_HMR_1379  (cytosol)
   Genes: MGST1 or GSTO2 or GSTP1 or MGST2 or GSTZ1 or MGST3 or GSTO1 or GSTA4 or GSTK1

33. (No1) (HMR_1379No1)
   2.0276e-07 prot_P10620 [extracellular] + pmet_HMR_1379 [cytosol] -> S-(9-deoxy-delta9,12-PGD2)-glutathione [cytosol]
   Genes: MGST1

34. (No1) (HMR_1382No1)
   H+ [cytosol] + NADPH [cytosol] + S-(9-deoxy-delta9,12-PGD2)-glutathione [cytosol] + 0.0036075 prot_P42330 [extracellular] -> NADP+ [cytosol] + S-(11-OH-9-deoxy-delta9,12-PGD2)-glutathione [cytosol]
   Genes: AKR1C3

35. (reversible) (No1) (HMR_1382_REVNo1)
   NADP+ [cytosol] + S-(11-OH-9-deoxy-delta9,12-PGD2)-glutathione [cytosol] + 1.1067e-06 prot_P42330 [extracellular] -> H+ [cytosol] + NADPH [cytosol] + S-(9-deoxy-delta9,12-PGD2)-glutathione [cytosol]
   Genes: AKR1C3

36. (reversible) (arm) (arm_HMR_1379_REV)
   S-(9-deoxy-delta9,12-PGD2)-glutathione -> pmet_HMR_1379_REV  (cytosol)
   Genes: MGST1 or GSTO2 or GSTP1 or MGST2 or GSTZ1 or MGST3 or GSTO1 or GSTA4 or GSTK1

37. (reversible) (No1) (HMR_1379_REVNo1)
   2.8935e-08 prot_P10620 [extracellular] + pmet_HMR_1379_REV [cytosol] -> delta-12-prostaglandin J2 [cytosol] + GSH [cytosol]
   Genes: MGST1

38. (arm) (arm_HMR_1384)
   9-deoxy-delta12-PGD2 + GSH -> pmet_HMR_1384  (cytosol)
   Genes: MGST1 or GSTO2 or GSTP1 or MGST2 or GSTZ1 or MGST3 or GSTO1 or GSTA4 or GSTK1

39. (No1) (HMR_1384No1)
   2.0276e-07 prot_P10620 [extracellular] + pmet_HMR_1384 [cytosol] -> S-(9-deoxy-delta12-PGD2)-glutathione [cytosol]
   Genes: MGST1

40. (No1) (HMR_1387No1)
   H+ [cytosol] + NADPH [cytosol] + S-(9-deoxy-delta12-PGD2)-glutathione [cytosol] + 0.0036075 prot_P42330 [extracellular] -> NADP+ [cytosol] + S-(11-hydroxy-9-deoxy-delta12-PGD2)-glutathione [cytosol]
   Genes: AKR1C3

41. (reversible) (No1) (HMR_1387_REVNo1)
   NADP+ [cytosol] + S-(11-hydroxy-9-deoxy-delta12-PGD2)-glutathione [cytosol] + 1.1067e-06 prot_P42330 [extracellular] -> H+ [cytosol] + NADPH [cytosol] + S-(9-deoxy-delta12-PGD2)-glutathione [cytosol]
   Genes: AKR1C3

42. (reversible) (arm) (arm_HMR_1384_REV)
   S-(9-deoxy-delta12-PGD2)-glutathione -> pmet_HMR_1384_REV  (cytosol)
   Genes: MGST1 or GSTO2 or GSTP1 or MGST2 or GSTZ1 or MGST3 or GSTO1 or GSTA4 or GSTK1

43. (reversible) (No1) (HMR_1384_REVNo1)
   2.8935e-08 prot_P10620 [extracellular] + pmet_HMR_1384_REV [cytosol] -> 9-deoxy-delta12-PGD2 [cytosol] + GSH [cytosol]
   Genes: MGST1

44. (arm) (arm_HMR_1398)
   GSH + prostaglandin A1 -> pmet_HMR_1398  (cytosol)
   Genes: MGST1 or GSTO2 or GSTP1 or MGST2 or GSTZ1 or MGST3 or GSTO1 or GSTA4 or GSTK1

45. (No1) (HMR_1398No1)
   2.0276e-07 prot_P10620 [extracellular] + pmet_HMR_1398 [cytosol] -> S-(PGA1)-glutathione [cytosol]
   Genes: MGST1

46. (reversible) (arm) (arm_HMR_1398_REV)
   S-(PGA1)-glutathione -> pmet_HMR_1398_REV  (cytosol)
   Genes: MGST1 or GSTO2 or GSTP1 or MGST2 or GSTZ1 or MGST3 or GSTO1 or GSTA4 or GSTK1

47. (reversible) (No1) (HMR_1398_REVNo1)
   2.8935e-08 prot_P10620 [extracellular] + pmet_HMR_1398_REV [cytosol] -> GSH [cytosol] + prostaglandin A1 [cytosol]
   Genes: MGST1

48. (No1) (HMR_1395No1)
   H2O [cytosol] + prostaglandin A1 [cytosol] + 0.00021368 prot_O95059 [extracellular] -> prostaglandin E1 [cytosol]
   Genes: RPP14

49. (arm) (arm_HMR_1394)
   prostaglandin E1 -> pmet_HMR_1394  (cytosol)
   Genes: PTGES3 or PTGES2

50. (No1) (HMR_1394No1)
   3.7037e-06 prot_Q15185 [extracellular] + pmet_HMR_1394 [cytosol] -> prostaglandin H1 [cytosol]
   Genes: PTGES3

51. (reversible) (arm) (arm_HMR_1394_REV)
   prostaglandin H1 -> pmet_HMR_1394_REV  (cytosol)
   Genes: PTGES3 or PTGES2

52. (reversible) (No1) (HMR_1394_REVNo1)
   3.7037e-06 prot_Q15185 [extracellular] + pmet_HMR_1394_REV [cytosol] -> prostaglandin E1 [cytosol]
   Genes: PTGES3

53. (reversible) (No1) (HMR_1395_REVNo1)
   prostaglandin E1 [cytosol] + 0.00021368 prot_O95059 [extracellular] -> H2O [cytosol] + prostaglandin A1 [cytosol]
   Genes: RPP14

54. (reversible) (No2) (HMR_1394_REVNo2)
   3.7037e-06 prot_Q9H7Z7 [extracellular] + pmet_HMR_1394_REV [cytosol] -> prostaglandin E1 [cytosol]
   Genes: PTGES2

55. (No2) (HMR_1394No2)
   3.7037e-06 prot_Q9H7Z7 [extracellular] + pmet_HMR_1394 [cytosol] -> prostaglandin H1 [cytosol]
   Genes: PTGES2

56. (reversible) (No2) (HMR_1398_REVNo2)
   2.8935e-08 prot_Q9H4Y5 [extracellular] + pmet_HMR_1398_REV [cytosol] -> GSH [cytosol] + prostaglandin A1 [cytosol]
   Genes: GSTO2

57. (reversible) (No3) (HMR_1398_REVNo3)
   2.8935e-08 prot_P09211 [extracellular] + pmet_HMR_1398_REV [cytosol] -> GSH [cytosol] + prostaglandin A1 [cytosol]
   Genes: GSTP1

58. (reversible) (No4) (HMR_1398_REVNo4)
   2.8935e-08 prot_Q99735 [extracellular] + pmet_HMR_1398_REV [cytosol] -> GSH [cytosol] + prostaglandin A1 [cytosol]
   Genes: MGST2

59. (reversible) (No5) (HMR_1398_REVNo5)
   2.8935e-08 prot_O43708 [extracellular] + pmet_HMR_1398_REV [cytosol] -> GSH [cytosol] + prostaglandin A1 [cytosol]
   Genes: GSTZ1

60. (reversible) (No6) (HMR_1398_REVNo6)
   2.8935e-08 prot_O14880 [extracellular] + pmet_HMR_1398_REV [cytosol] -> GSH [cytosol] + prostaglandin A1 [cytosol]
   Genes: MGST3

61. (reversible) (No7) (HMR_1398_REVNo7)
   2.8935e-08 prot_P78417 [extracellular] + pmet_HMR_1398_REV [cytosol] -> GSH [cytosol] + prostaglandin A1 [cytosol]
   Genes: GSTO1

62. (reversible) (No8) (HMR_1398_REVNo8)
   2.8935e-08 prot_O15217 [extracellular] + pmet_HMR_1398_REV [cytosol] -> GSH [cytosol] + prostaglandin A1 [cytosol]
   Genes: GSTA4

63. (reversible) (No9) (HMR_1398_REVNo9)
   2.8935e-08 prot_Q9Y2Q3 [extracellular] + pmet_HMR_1398_REV [cytosol] -> GSH [cytosol] + prostaglandin A1 [cytosol]
   Genes: GSTK1

64. (No2) (HMR_1398No2)
   2.0276e-07 prot_Q9H4Y5 [extracellular] + pmet_HMR_1398 [cytosol] -> S-(PGA1)-glutathione [cytosol]
   Genes: GSTO2

65. (No3) (HMR_1398No3)
   2.0276e-07 prot_P09211 [extracellular] + pmet_HMR_1398 [cytosol] -> S-(PGA1)-glutathione [cytosol]
   Genes: GSTP1

66. (No4) (HMR_1398No4)
   2.0276e-07 prot_Q99735 [extracellular] + pmet_HMR_1398 [cytosol] -> S-(PGA1)-glutathione [cytosol]
   Genes: MGST2

67. (No5) (HMR_1398No5)
   2.0276e-07 prot_O43708 [extracellular] + pmet_HMR_1398 [cytosol] -> S-(PGA1)-glutathione [cytosol]
   Genes: GSTZ1

68. (No6) (HMR_1398No6)
   2.0276e-07 prot_O14880 [extracellular] + pmet_HMR_1398 [cytosol] -> S-(PGA1)-glutathione [cytosol]
   Genes: MGST3

69. (No7) (HMR_1398No7)
   2.0276e-07 prot_P78417 [extracellular] + pmet_HMR_1398 [cytosol] -> S-(PGA1)-glutathione [cytosol]
   Genes: GSTO1

70. (No8) (HMR_1398No8)
   2.0276e-07 prot_O15217 [extracellular] + pmet_HMR_1398 [cytosol] -> S-(PGA1)-glutathione [cytosol]
   Genes: GSTA4

71. (No9) (HMR_1398No9)
   2.0276e-07 prot_Q9Y2Q3 [extracellular] + pmet_HMR_1398 [cytosol] -> S-(PGA1)-glutathione [cytosol]
   Genes: GSTK1

72. (reversible) (No2) (HMR_1384_REVNo2)
   2.8935e-08 prot_Q9H4Y5 [extracellular] + pmet_HMR_1384_REV [cytosol] -> 9-deoxy-delta12-PGD2 [cytosol] + GSH [cytosol]
   Genes: GSTO2

73. (reversible) (No3) (HMR_1384_REVNo3)
   2.8935e-08 prot_P09211 [extracellular] + pmet_HMR_1384_REV [cytosol] -> 9-deoxy-delta12-PGD2 [cytosol] + GSH [cytosol]
   Genes: GSTP1

74. (reversible) (No4) (HMR_1384_REVNo4)
   2.8935e-08 prot_Q99735 [extracellular] + pmet_HMR_1384_REV [cytosol] -> 9-deoxy-delta12-PGD2 [cytosol] + GSH [cytosol]
   Genes: MGST2

75. (reversible) (No5) (HMR_1384_REVNo5)
   2.8935e-08 prot_O43708 [extracellular] + pmet_HMR_1384_REV [cytosol] -> 9-deoxy-delta12-PGD2 [cytosol] + GSH [cytosol]
   Genes: GSTZ1

76. (reversible) (No6) (HMR_1384_REVNo6)
   2.8935e-08 prot_O14880 [extracellular] + pmet_HMR_1384_REV [cytosol] -> 9-deoxy-delta12-PGD2 [cytosol] + GSH [cytosol]
   Genes: MGST3

77. (reversible) (No7) (HMR_1384_REVNo7)
   2.8935e-08 prot_P78417 [extracellular] + pmet_HMR_1384_REV [cytosol] -> 9-deoxy-delta12-PGD2 [cytosol] + GSH [cytosol]
   Genes: GSTO1

78. (reversible) (No8) (HMR_1384_REVNo8)
   2.8935e-08 prot_O15217 [extracellular] + pmet_HMR_1384_REV [cytosol] -> 9-deoxy-delta12-PGD2 [cytosol] + GSH [cytosol]
   Genes: GSTA4

79. (reversible) (No9) (HMR_1384_REVNo9)
   2.8935e-08 prot_Q9Y2Q3 [extracellular] + pmet_HMR_1384_REV [cytosol] -> 9-deoxy-delta12-PGD2 [cytosol] + GSH [cytosol]
   Genes: GSTK1

80. (No2) (HMR_1384No2)
   2.0276e-07 prot_Q9H4Y5 [extracellular] + pmet_HMR_1384 [cytosol] -> S-(9-deoxy-delta12-PGD2)-glutathione [cytosol]
   Genes: GSTO2

81. (No3) (HMR_1384No3)
   2.0276e-07 prot_P09211 [extracellular] + pmet_HMR_1384 [cytosol] -> S-(9-deoxy-delta12-PGD2)-glutathione [cytosol]
   Genes: GSTP1

82. (No4) (HMR_1384No4)
   2.0276e-07 prot_Q99735 [extracellular] + pmet_HMR_1384 [cytosol] -> S-(9-deoxy-delta12-PGD2)-glutathione [cytosol]
   Genes: MGST2

83. (No5) (HMR_1384No5)
   2.0276e-07 prot_O43708 [extracellular] + pmet_HMR_1384 [cytosol] -> S-(9-deoxy-delta12-PGD2)-glutathione [cytosol]
   Genes: GSTZ1

84. (No6) (HMR_1384No6)
   2.0276e-07 prot_O14880 [extracellular] + pmet_HMR_1384 [cytosol] -> S-(9-deoxy-delta12-PGD2)-glutathione [cytosol]
   Genes: MGST3

85. (No7) (HMR_1384No7)
   2.0276e-07 prot_P78417 [extracellular] + pmet_HMR_1384 [cytosol] -> S-(9-deoxy-delta12-PGD2)-glutathione [cytosol]
   Genes: GSTO1

86. (No8) (HMR_1384No8)
   2.0276e-07 prot_O15217 [extracellular] + pmet_HMR_1384 [cytosol] -> S-(9-deoxy-delta12-PGD2)-glutathione [cytosol]
   Genes: GSTA4

87. (No9) (HMR_1384No9)
   2.0276e-07 prot_Q9Y2Q3 [extracellular] + pmet_HMR_1384 [cytosol] -> S-(9-deoxy-delta12-PGD2)-glutathione [cytosol]
   Genes: GSTK1

88. (reversible) (No2) (HMR_1379_REVNo2)
   2.8935e-08 prot_Q9H4Y5 [extracellular] + pmet_HMR_1379_REV [cytosol] -> delta-12-prostaglandin J2 [cytosol] + GSH [cytosol]
   Genes: GSTO2

89. (reversible) (No3) (HMR_1379_REVNo3)
   2.8935e-08 prot_P09211 [extracellular] + pmet_HMR_1379_REV [cytosol] -> delta-12-prostaglandin J2 [cytosol] + GSH [cytosol]
   Genes: GSTP1

90. (reversible) (No4) (HMR_1379_REVNo4)
   2.8935e-08 prot_Q99735 [extracellular] + pmet_HMR_1379_REV [cytosol] -> delta-12-prostaglandin J2 [cytosol] + GSH [cytosol]
   Genes: MGST2

91. (reversible) (No5) (HMR_1379_REVNo5)
   2.8935e-08 prot_O43708 [extracellular] + pmet_HMR_1379_REV [cytosol] -> delta-12-prostaglandin J2 [cytosol] + GSH [cytosol]
   Genes: GSTZ1

92. (reversible) (No6) (HMR_1379_REVNo6)
   2.8935e-08 prot_O14880 [extracellular] + pmet_HMR_1379_REV [cytosol] -> delta-12-prostaglandin J2 [cytosol] + GSH [cytosol]
   Genes: MGST3

93. (reversible) (No7) (HMR_1379_REVNo7)
   2.8935e-08 prot_P78417 [extracellular] + pmet_HMR_1379_REV [cytosol] -> delta-12-prostaglandin J2 [cytosol] + GSH [cytosol]
   Genes: GSTO1

94. (reversible) (No8) (HMR_1379_REVNo8)
   2.8935e-08 prot_O15217 [extracellular] + pmet_HMR_1379_REV [cytosol] -> delta-12-prostaglandin J2 [cytosol] + GSH [cytosol]
   Genes: GSTA4

95. (reversible) (No9) (HMR_1379_REVNo9)
   2.8935e-08 prot_Q9Y2Q3 [extracellular] + pmet_HMR_1379_REV [cytosol] -> delta-12-prostaglandin J2 [cytosol] + GSH [cytosol]
   Genes: GSTK1

96. (No2) (HMR_1379No2)
   2.0276e-07 prot_Q9H4Y5 [extracellular] + pmet_HMR_1379 [cytosol] -> S-(9-deoxy-delta9,12-PGD2)-glutathione [cytosol]
   Genes: GSTO2

97. (No3) (HMR_1379No3)
   2.0276e-07 prot_P09211 [extracellular] + pmet_HMR_1379 [cytosol] -> S-(9-deoxy-delta9,12-PGD2)-glutathione [cytosol]
   Genes: GSTP1

98. (No4) (HMR_1379No4)
   2.0276e-07 prot_Q99735 [extracellular] + pmet_HMR_1379 [cytosol] -> S-(9-deoxy-delta9,12-PGD2)-glutathione [cytosol]
   Genes: MGST2

99. (No5) (HMR_1379No5)
   2.0276e-07 prot_O43708 [extracellular] + pmet_HMR_1379 [cytosol] -> S-(9-deoxy-delta9,12-PGD2)-glutathione [cytosol]
   Genes: GSTZ1

100. (No6) (HMR_1379No6)
   2.0276e-07 prot_O14880 [extracellular] + pmet_HMR_1379 [cytosol] -> S-(9-deoxy-delta9,12-PGD2)-glutathione [cytosol]
   Genes: MGST3

101. (No7) (HMR_1379No7)
   2.0276e-07 prot_P78417 [extracellular] + pmet_HMR_1379 [cytosol] -> S-(9-deoxy-delta9,12-PGD2)-glutathione [cytosol]
   Genes: GSTO1

102. (No8) (HMR_1379No8)
   2.0276e-07 prot_O15217 [extracellular] + pmet_HMR_1379 [cytosol] -> S-(9-deoxy-delta9,12-PGD2)-glutathione [cytosol]
   Genes: GSTA4

103. (No9) (HMR_1379No9)
   2.0276e-07 prot_Q9Y2Q3 [extracellular] + pmet_HMR_1379 [cytosol] -> S-(9-deoxy-delta9,12-PGD2)-glutathione [cytosol]
   Genes: GSTK1

104. (No1) (HMR_1321No1)
   H2O [cytosol] + prostaglandin A2 [cytosol] + 0.00021368 prot_O95059 [extracellular] -> prostaglandin E2 [cytosol]
   Genes: RPP14

105. (reversible) (No1) (HMR_1321_REVNo1)
   prostaglandin E2 [cytosol] + 0.00021368 prot_O95059 [extracellular] -> H2O [cytosol] + prostaglandin A2 [cytosol]
   Genes: RPP14

106. (reversible) (No2) (HMR_1370_REVNo2)
   2.8935e-08 prot_Q9H4Y5 [extracellular] + pmet_HMR_1370_REV [cytosol] -> GSH [cytosol] + prostaglandin A2 [cytosol]
   Genes: GSTO2

107. (reversible) (No3) (HMR_1370_REVNo3)
   2.8935e-08 prot_P09211 [extracellular] + pmet_HMR_1370_REV [cytosol] -> GSH [cytosol] + prostaglandin A2 [cytosol]
   Genes: GSTP1

108. (reversible) (No4) (HMR_1370_REVNo4)
   2.8935e-08 prot_Q99735 [extracellular] + pmet_HMR_1370_REV [cytosol] -> GSH [cytosol] + prostaglandin A2 [cytosol]
   Genes: MGST2

109. (reversible) (No5) (HMR_1370_REVNo5)
   2.8935e-08 prot_O43708 [extracellular] + pmet_HMR_1370_REV [cytosol] -> GSH [cytosol] + prostaglandin A2 [cytosol]
   Genes: GSTZ1

110. (reversible) (No6) (HMR_1370_REVNo6)
   2.8935e-08 prot_O14880 [extracellular] + pmet_HMR_1370_REV [cytosol] -> GSH [cytosol] + prostaglandin A2 [cytosol]
   Genes: MGST3

111. (reversible) (No7) (HMR_1370_REVNo7)
   2.8935e-08 prot_P78417 [extracellular] + pmet_HMR_1370_REV [cytosol] -> GSH [cytosol] + prostaglandin A2 [cytosol]
   Genes: GSTO1

112. (reversible) (No8) (HMR_1370_REVNo8)
   2.8935e-08 prot_O15217 [extracellular] + pmet_HMR_1370_REV [cytosol] -> GSH [cytosol] + prostaglandin A2 [cytosol]
   Genes: GSTA4

113. (reversible) (No9) (HMR_1370_REVNo9)
   2.8935e-08 prot_Q9Y2Q3 [extracellular] + pmet_HMR_1370_REV [cytosol] -> GSH [cytosol] + prostaglandin A2 [cytosol]
   Genes: GSTK1

114. (No2) (HMR_1370No2)
   2.0276e-07 prot_Q9H4Y5 [extracellular] + pmet_HMR_1370 [cytosol] -> S-(PGA2)-glutathione [cytosol]
   Genes: GSTO2

115. (No3) (HMR_1370No3)
   2.0276e-07 prot_P09211 [extracellular] + pmet_HMR_1370 [cytosol] -> S-(PGA2)-glutathione [cytosol]
   Genes: GSTP1

116. (No4) (HMR_1370No4)
   2.0276e-07 prot_Q99735 [extracellular] + pmet_HMR_1370 [cytosol] -> S-(PGA2)-glutathione [cytosol]
   Genes: MGST2

117. (No5) (HMR_1370No5)
   2.0276e-07 prot_O43708 [extracellular] + pmet_HMR_1370 [cytosol] -> S-(PGA2)-glutathione [cytosol]
   Genes: GSTZ1

118. (No6) (HMR_1370No6)
   2.0276e-07 prot_O14880 [extracellular] + pmet_HMR_1370 [cytosol] -> S-(PGA2)-glutathione [cytosol]
   Genes: MGST3

119. (No7) (HMR_1370No7)
   2.0276e-07 prot_P78417 [extracellular] + pmet_HMR_1370 [cytosol] -> S-(PGA2)-glutathione [cytosol]
   Genes: GSTO1

120. (No8) (HMR_1370No8)
   2.0276e-07 prot_O15217 [extracellular] + pmet_HMR_1370 [cytosol] -> S-(PGA2)-glutathione [cytosol]
   Genes: GSTA4

121. (No9) (HMR_1370No9)
   2.0276e-07 prot_Q9Y2Q3 [extracellular] + pmet_HMR_1370 [cytosol] -> S-(PGA2)-glutathione [cytosol]
   Genes: GSTK1

122. (reversible) (No2) (HMR_1367_REVNo2)
   2.8935e-08 prot_Q9H4Y5 [extracellular] + pmet_HMR_1367_REV [cytosol] -> GSH [cytosol] + prostaglandin J2 [cytosol]
   Genes: GSTO2

123. (reversible) (No3) (HMR_1367_REVNo3)
   2.8935e-08 prot_P09211 [extracellular] + pmet_HMR_1367_REV [cytosol] -> GSH [cytosol] + prostaglandin J2 [cytosol]
   Genes: GSTP1

124. (reversible) (No4) (HMR_1367_REVNo4)
   2.8935e-08 prot_Q99735 [extracellular] + pmet_HMR_1367_REV [cytosol] -> GSH [cytosol] + prostaglandin J2 [cytosol]
   Genes: MGST2

125. (reversible) (No5) (HMR_1367_REVNo5)
   2.8935e-08 prot_O43708 [extracellular] + pmet_HMR_1367_REV [cytosol] -> GSH [cytosol] + prostaglandin J2 [cytosol]
   Genes: GSTZ1

126. (reversible) (No6) (HMR_1367_REVNo6)
   2.8935e-08 prot_O14880 [extracellular] + pmet_HMR_1367_REV [cytosol] -> GSH [cytosol] + prostaglandin J2 [cytosol]
   Genes: MGST3

127. (reversible) (No7) (HMR_1367_REVNo7)
   2.8935e-08 prot_P78417 [extracellular] + pmet_HMR_1367_REV [cytosol] -> GSH [cytosol] + prostaglandin J2 [cytosol]
   Genes: GSTO1

128. (reversible) (No8) (HMR_1367_REVNo8)
   2.8935e-08 prot_O15217 [extracellular] + pmet_HMR_1367_REV [cytosol] -> GSH [cytosol] + prostaglandin J2 [cytosol]
   Genes: GSTA4

129. (reversible) (No9) (HMR_1367_REVNo9)
   3.858e-09 prot_P42330 [extracellular] + pmet_HMR_1367_REV [cytosol] -> GSH [cytosol] + prostaglandin J2 [cytosol]
   Genes: AKR1C3

130. (reversible) (No10) (HMR_1367_REVNo10)
   2.8935e-08 prot_Q9Y2Q3 [extracellular] + pmet_HMR_1367_REV [cytosol] -> GSH [cytosol] + prostaglandin J2 [cytosol]
   Genes: GSTK1

131. (No2) (HMR_1367No2)
   2.0276e-07 prot_Q9H4Y5 [extracellular] + pmet_HMR_1367 [cytosol] -> S-(PGJ2)-glutathione [cytosol]
   Genes: GSTO2

132. (No3) (HMR_1367No3)
   2.0276e-07 prot_P09211 [extracellular] + pmet_HMR_1367 [cytosol] -> S-(PGJ2)-glutathione [cytosol]
   Genes: GSTP1

133. (No4) (HMR_1367No4)
   2.0276e-07 prot_Q99735 [extracellular] + pmet_HMR_1367 [cytosol] -> S-(PGJ2)-glutathione [cytosol]
   Genes: MGST2

134. (No5) (HMR_1367No5)
   2.0276e-07 prot_O43708 [extracellular] + pmet_HMR_1367 [cytosol] -> S-(PGJ2)-glutathione [cytosol]
   Genes: GSTZ1

135. (No6) (HMR_1367No6)
   2.0276e-07 prot_O14880 [extracellular] + pmet_HMR_1367 [cytosol] -> S-(PGJ2)-glutathione [cytosol]
   Genes: MGST3

136. (No7) (HMR_1367No7)
   2.0276e-07 prot_P78417 [extracellular] + pmet_HMR_1367 [cytosol] -> S-(PGJ2)-glutathione [cytosol]
   Genes: GSTO1

137. (No8) (HMR_1367No8)
   2.0276e-07 prot_O15217 [extracellular] + pmet_HMR_1367 [cytosol] -> S-(PGJ2)-glutathione [cytosol]
   Genes: GSTA4

138. (No9) (HMR_1367No9)
   0.00019841 prot_P42330 [extracellular] + pmet_HMR_1367 [cytosol] -> S-(PGJ2)-glutathione [cytosol]
   Genes: AKR1C3

139. (No10) (HMR_1367No10)
   2.0276e-07 prot_Q9Y2Q3 [extracellular] + pmet_HMR_1367 [cytosol] -> S-(PGJ2)-glutathione [cytosol]
   Genes: GSTK1

140. (No1) (HMR_1329No1)
   H+ [cytosol] + NADPH [cytosol] + prostaglandin D2 [cytosol] + 0.0036075 prot_P42330 [extracellular] -> NADP+ [cytosol] + prostaglandin F2alpha [cytosol]
   Genes: AKR1C3

141. (No1) (HMR_1325No1)
   NAD+ [cytosol] + prostaglandin F2alpha [cytosol] + 1.5288e-07 prot_P42330 [extracellular] -> H+ [cytosol] + NADH [cytosol] + prostaglandin H2 [cytosol]
   Genes: AKR1C3

142. (arm) (arm_HMR_1312)
   prostaglandin H2 -> pmet_HMR_1312  (cytosol)
   Genes: PTGES3 or PTGES2

143. (No1) (HMR_1312No1)
   5.5556e-06 prot_Q15185 [extracellular] + pmet_HMR_1312 [cytosol] -> prostaglandin E2 [cytosol]
   Genes: PTGES3

144. (No2) (HMR_1312No2)
   5.5556e-06 prot_Q9H7Z7 [extracellular] + pmet_HMR_1312 [cytosol] -> prostaglandin E2 [cytosol]
   Genes: PTGES2

145. (reversible) (No1) (HMR_1339_REVNo1)
   prostaglandin H2 [cytosol] + 1.025e-05 prot_P24557 [extracellular] -> 12(S)-HHT [cytosol] + malonic-dialdehyde [cytosol]
   Genes: TBXAS1

146. (No1) (HMR_1339No1)
   12(S)-HHT [cytosol] + malonic-dialdehyde [cytosol] + 4.6764e-06 prot_P24557 [extracellular] -> prostaglandin H2 [cytosol]
   Genes: TBXAS1

147. (No1) (HMR_1326No1)
   NADP+ [cytosol] + prostaglandin F2alpha [cytosol] + 1.1067e-06 prot_P42330 [extracellular] -> H+ [cytosol] + NADPH [cytosol] + prostaglandin H2 [cytosol]
   Genes: AKR1C3

148. (arm) (arm_HMR_1327)
   NADP+ + prostaglandin F2alpha -> pmet_HMR_1327  (cytosol)
   Genes: DHRS4 or CBR1 or AKR1C3

149. (No1) (HMR_1327No1)
   1.1431e-06 prot_Q9BTZ2 [extracellular] + pmet_HMR_1327 [cytosol] -> H+ [cytosol] + NADPH [cytosol] + prostaglandin E2 [cytosol]
   Genes: DHRS4

150. (No2) (HMR_1327No2)
   1.1431e-06 prot_P16152 [extracellular] + pmet_HMR_1327 [cytosol] -> H+ [cytosol] + NADPH [cytosol] + prostaglandin E2 [cytosol]
   Genes: CBR1

151. (No3) (HMR_1327No3)
   1.1067e-06 prot_P42330 [extracellular] + pmet_HMR_1327 [cytosol] -> H+ [cytosol] + NADPH [cytosol] + prostaglandin E2 [cytosol]
   Genes: AKR1C3

152. (reversible) (No1) (HMR_1329_REVNo1)
   NADP+ [cytosol] + prostaglandin F2alpha [cytosol] + 1.1067e-06 prot_P42330 [extracellular] -> H+ [cytosol] + NADPH [cytosol] + prostaglandin D2 [cytosol]
   Genes: AKR1C3

153. (No1) (HMR_1344No1)
   15-oxo-prostaglandin E2-glyceryl ester [cytosol] + H+ [cytosol] + NADPH [cytosol] + 5.5556e-06 prot_P15428 [extracellular] -> NADP+ [cytosol] + prostaglandin-PGE2-glyceryl ester [cytosol]
   Genes: HPGD

154. (reversible) (No1) (HMR_1344_REVNo1)
   NADP+ [cytosol] + prostaglandin-PGE2-glyceryl ester [cytosol] + 5.5556e-06 prot_P15428 [extracellular] -> 15-oxo-prostaglandin E2-glyceryl ester [cytosol] + H+ [cytosol] + NADPH [cytosol]
   Genes: HPGD

155. (No1) (HMR_1346No1)
   arachidonate [cytosol] + ethanolamine [cytosol] + 3.0864e-05 prot_O00519 [extracellular] -> anandamide [cytosol] + H2O [cytosol]
   Genes: FAAH

156. (No1) (HMR_1347No1)
   2-arachidonoylglycerol [cytosol] + H2O [cytosol] + 3.0864e-05 prot_O00519 [extracellular] -> arachidonate [cytosol] + glycerol [cytosol] + H+ [cytosol]
   Genes: FAAH

157. (reversible) (No1) (HMR_1347_REVNo1)
   arachidonate [cytosol] + glycerol [cytosol] + H+ [cytosol] + 3.0864e-05 prot_O00519 [extracellular] -> 2-arachidonoylglycerol [cytosol] + H2O [cytosol]
   Genes: FAAH

158. (arm) (arm_HMR_1350)
   2-arachidonoylglycerol + O2 -> pmet_HMR_1350  (cytosol)
   Genes: PTGS2 or PTGS1

159. (No1) (HMR_1350No1)
   5.2659e-08 prot_P35354 [extracellular] + pmet_HMR_1350 [cytosol] -> 12-hydroperoxyeicosatetraenoate-glyceryl-ester [cytosol]
   Genes: PTGS2

160. (No2) (HMR_1350No2)
   5.2659e-08 prot_P23219 [extracellular] + pmet_HMR_1350 [cytosol] -> 12-hydroperoxyeicosatetraenoate-glyceryl-ester [cytosol]
   Genes: PTGS1